Empty model structure (qLSLab/integrate): Glutathione metabolism
Organism: an organism or community that the file does not name
4 reactions and 7 genes.
The model file names no subsystems; reactions are grouped by the subsystem or pathway that their identifiers have in BiGG, VMH, KEGG or MetaCyc, so a group may be only a fragment of its pathway.

1. GPcit (GTHPi), EC 1.11.1.9
   2 GSHc + H2O2c -> GSSGc + 2 H2Oc  (cytosol)
   Genes: G_ENSG00000117450 or G_ENSG00000167468 or G_ENSG00000167815 or G_ENSG00000176153 or G_ENSG00000233276

2. cGSRnadh (GDR), EC 1.8.1.7
   GSSGc + Hc + NADHc -> 2 GSHc + NADc  (cytosol)
   Genes: G_ENSG00000104687

3. GPmit (GTHPm), EC 1.11.1.9
   2 GSHm + H2O2m -> GSSGm + 2 H2Om  (mitochondrium)
   Genes: G_ENSG00000165672 or G_ENSG00000167468 or G_ENSG00000233276

4. mGSRnadh (GDRm), EC 1.8.1.7
   GSSGm + Hm + NADHm -> 2 GSHm + NADm  (mitochondrium)
   Genes: G_ENSG00000104687